Path2Models BMID000000141303: Tropane, piperidine and pyridine alkaloid biosynthesis
Organism: Mycobacterium intracellulare MOTT-02
3 reactions and 5 genes.
The model assigns no subsystems; reactions are grouped by the KEGG pathway of their KEGG reaction, so a group may be only a fragment of its pathway. Arrows are two-way because the pipeline did not curate directions.

reaction | equation | compartment | EC | gene rule | PMID
L-Phenylalanine:2-oxoglutarate aminotransferase | 2-oxoglutarate + L-phenylalanine <-> keto-phenylpyruvate + L-glutamate | intracellular | 2.6.1.1, 2.6.1.24, 2.6.1.42, 2.6.1.5, 2.6.1.57, 2.6.1.58, 2.6.1.60, 2.6.1.7, 2.6.1.9 | OCO_02540 or OCO_21940 or OCO_30280 or OCO_43110 | -
L-phenylalanine:pyruvate aminotransferase | pyruvate + L-phenylalanine <-> keto-phenylpyruvate + L-alanine zwitterion | intracellular | 2.6.1.58 | OCO_02540 or OCO_21940 or OCO_30280 or OCO_43110 | -
L-Lysine:NAD+ 6-oxidoreductase (deaminating) | H2O + L-lysinium(1+) + NAD(+) <-> H(+) + NADH(2-) + NH4(+) + allysine zwitterion | intracellular | 1.4.1.18 | OCO_41280 | -